AGORA2 Escherichia coli DEC4E: Reactions with no subsystem
Organism: Escherichia coli DEC4E
39 reactions and 21 genes.

1. ATP synthase (four protons for one ATP), periplasmatic
   ADP [cytosol] + 4 proton [periplasm] + hydrogenphosphate [cytosol] => ATP [cytosol] + Water [cytosol] + 3 proton [cytosol]

2. cytochrome oxidase bd (ubiquinol-8: 2 protons), periplasmatic
   2 proton [cytosol] + 0.5 O2 [cytosol] + Ubiquinol-8 [cytosol] => Water [cytosol] + 2 proton [periplasm] + Ubiquinone-8 [cytosol]

3. formate dehydrogenase (quinone-8: 2 protons), periplasmatic
   Formate [cytosol] + 3 proton [cytosol] + Ubiquinone-8 [cytosol] => Carbon dioxide [cytosol] + 2 proton [periplasm] + Ubiquinol-8 [cytosol]

4. FMNH2-dependent monooxygenase, EC 1.14.14.5
   Reduced FMN + Isethionic acid + O2 => FMN + glycolaldehyde + Water + proton + Sulfite  (cytosol)
   Genes: BC73_RS19100 or WP_000055981.1

5. FMNH2-dependent monooxygenase (methanesulfonate), EC 1.14.14.34, 1.14.14.5, 1.14.14.
   Reduced FMN + methanesulfonate + O2 => formaldehyde + FMN + Water + proton + Sulfite  (cytosol)
   Genes: BC73_RS19100 or WP_000055981.1

6. FMNH2-dependent monooxygenase (ethanesulfonate)
   ethanesulfonate + Reduced FMN + O2 => Acetaldehyde + FMN + Water + proton + Sulfite  (cytosol)
   Genes: BC73_RS19100 or WP_000055981.1

7. FMNH2-dependent monooxygenase (butanesulfonate), EC 1.14.14.5
   butanesulfonate + Reduced FMN + O2 => Butanal + FMN + Water + proton + Sulfite  (cytosol)
   Genes: BC73_RS19100 or WP_000055981.1

8. FMN-dependent monooxygenase (hexanesulfonate)
   Reduced FMN + hexanesulfonate + O2 => FMN + Water + proton + hexanal + Sulfite  (cytosol)
   Genes: BC73_RS19100 or WP_000055981.1

9. FMNH2-dependent monooxygenase (sulfoacetate)
   Reduced FMN + O2 + sulfoacetate => FMN + glyoxylate + Water + proton + Sulfite  (cytosol)
   Genes: BC73_RS19100 or WP_000055981.1

10. Fe2 NAD oxidoreductase
   2 Fe2+ + proton + Nicotinamide adenine dinucleotide <=> 2 Fe3+ + Nicotinamide adenine dinucleotide - reduced  (cytosol)
   Genes: BC73_RS19730

11. bio1
   0.0030965 10-Formyltetrahydrofolate + 0.0030965 2-Demethylmenaquinone 8 + 0.0030965 5-Methyltetrahydrofolate + 0.0030965 acyl carrier protein + 0.025011 Peptidoglycan polymer (n subunits) + 0.0030965 Adenosylcobalamin + 0.42793 L-alanine + 0.0030965 S-Adenosyl-L-methionine + 0.2467 L-arginine + 0.20083 L-asparagine + 0.20083 L-aspartate + 40.1102 ATP + 0.0030965 calcium(2+) + 0.0030965 Chloride + 0.010648 cardiolipin (tetraoctadecanoyl, n-C18:0) + 0.010648 cardiolipin (14-methyl-hexadecanoyl, anteiso-C17) + 0.010648 cardiolipin (15-methyl-hexadecanoyl, iso-C17) + 0.0030965 Coenzyme A + 0.0030965 Co2+ + 0.025011 core oligosaccharide lipid A + 0.084104 CTP + 0.0030965 Cu2+ + 0.076147 L-cysteine + 0.015892 dATP + 0.016149 dCTP + 0.016149 dGTP + DNA replication + 0.02504 dTDP-L-rhamnose + 0.015892 dTTP + 0.0030965 Flavin adenine dinucleotide oxidized + 0.0030965 Fe2+ + 0.0030965 Fe3+ + 0.21909 L-glutamine + 0.21909 L-glutamate + 0.50987 Glycine + 0.0030965 Reduced glutathione + 0.13541 GTP + 35.5403 Water + 0.079264 L-histidine + 0.2418 L-isoleucine + 0.0030965 potassium + 0.02504 KDO(2)-lipid IV(A) with laurate + 0.37539 L-leucine + 0.28544 L-lysine + 0.1278 L-methionine + 0.0030965 magnesium + 0.0030965 Mn2+ + 0.0030965 Menaquinone 8 + 0.0030965 Nicotinamide adenine dinucleotide + 0.0030965 Nicotinamide adenine dinucleotide phosphate + 0.010648 phosphatidylethanolamine (dioctadecanoyl, n-C18:0) + 0.010648 Phosphatidylethanolamine (14-methyl-hexadecanoyl, anteiso-C17) + 0.010648 Phosphatidylethanolamine (15-methyl-hexadecanoyl, iso-C17) + 0.010648 Phosphatidylglycerol (dioctadecanoyl, n-C18:0) + 0.010648 Phosphatidylglycerol (14-methyl-hexadecanoyl, anteiso-C17) + 0.010648 Phosphatidylglycerol (15-methyl-hexadecanoyl, iso-C17) + 0.15452 L-phenylalanine + 0.0030965 Protoheme + 0.18435 L-proline + Protein biosynthesis + 0.0030965 Putrescine + 0.0030965 Pyridoxal 5-phosphate + 0.0030965 Ubiquinone-8 + 0.0030965 Riboflavin + RNA transcription + 0.17946 L-serine + 0.0030965 Siroheme + 0.0030965 sulfate + 0.0030965 Spermidine + 0.0030965 5,6,7,8-Tetrahydrofolate + 0.0030965 Thiamine diphosphate + 0.21107 L-threonine + 0.047202 L-tryptophan + 0.12068 L-tyrosine + 0.025011 Undecaprenyl diphosphate + 0.090832 UTP + 0.35223 L-valine + 0.0030965 Zinc => 0.025011 Peptidoglycan polymer (n-1 subunits) + 40 ADP + 0.0030965 apoprotein + Produced biomass + 0.0030965 Cobinamide + 0.0030965 5,6-Dimethylbenzimidazole + 40 proton + 39.9969 hydrogenphosphate + 0.4846 Diphosphate  (cytosol)

12. flavin reductase (NAD), EC 1.5.1.36, 1.5.1.41
   proton + Nicotinamide adenine dinucleotide - reduced + Riboflavin => Nicotinamide adenine dinucleotide + Reduced riboflavin  (cytosol)
   Genes: BC73_RS21160

13. frdo, EC 1.18.1.2
   Reduced ferredoxin + Nicotinamide adenine dinucleotide phosphate => Oxidized ferredoxin + proton + Nicotinamide adenine dinucleotide phosphate - reduced  (cytosol)
   Genes: WP_000796310.1 or BC73_RS02765 or WP_001287049.1

14. hydrogen:ferredoxin oxidoreductase, EC 1.12.7.2
   Reduced ferredoxin => Oxidized ferredoxin + Hydrogen  (cytosol)

15. hydrogenase (ubiquinone-8: 2 protons), periplasmatic
   Hydrogen [cytosol] + 2 proton [cytosol] + Ubiquinone-8 [cytosol] => 2 proton [periplasm] + Ubiquinol-8 [cytosol]

16. Hydrogenase (menaquinone8: 2 protons), periplasmatic
   Hydrogen [cytosol] + 2 proton [cytosol] + Menaquinone 8 [cytosol] => 2 proton [periplasm] + Menaquinol 8 [cytosol]

17. Cytochrome oxidase, proton pump (Menaquinol), periplasmatic
   4 proton [cytosol] + Menaquinol 8 [cytosol] + 0.5 O2 [cytosol] => Water [cytosol] + 4 proton [periplasm] + Menaquinone 8 [cytosol]

18. NADH dehydrogenase (menaquinone-8 & 0 protons), EC 1.6.5.3
   proton + Menaquinone 8 + Nicotinamide adenine dinucleotide - reduced => Menaquinol 8 + Nicotinamide adenine dinucleotide  (cytosol)
   Genes: WP_001301763.1 or BC73_RS17170

19. cytochrome oxidase bd (menaquinol-8: 2 protons), periplasmatic
   2 proton [cytosol] + Menaquinol 8 [cytosol] + 0.5 O2 [cytosol] => Water [cytosol] + 2 proton [periplasm] + Menaquinone 8 [cytosol]

20. Dimethyl sulfoxide reductase (Menaquinol 8), EC 1.8.5.3
   Dimethyl sulfoxide + Menaquinol 8 => Dimethyl sulfide + Water + Menaquinone 8  (cytosol)
   Genes: (BC73_RS19285 or BC73_RS09345) and (BC73_RS09340 or BC73_RS19290) and (BC73_RS19295 or BC73_RS09335)

21. Dimethyl sulfoxide reductase (Menaquinol), periplasmatic
   Dimethyl sulfoxide [periplasm] + Menaquinol 8 [cytosol] => Dimethyl sulfide [periplasm] + Water [periplasm] + Menaquinone 8 [cytosol]

22. Ammonia-forming cytochrome c nitrite reductase, periplasmic (Menaquinol), periplasmatic
   2 proton [periplasm] + 3 Menaquinol 8 [cytosol] + Nitrite [periplasm] => 2 Water [periplasm] + 3 Menaquinone 8 [cytosol] + Ammonium [periplasm]

23. Nitrate reductase (Menaquinol-8), periplasmatic
   2 proton [cytosol] + Menaquinol 8 [cytosol] + Nitrate [cytosol] => Water [cytosol] + 2 proton [periplasm] + Menaquinone 8 [cytosol] + Nitrite [cytosol]

24. Cytochrome c nitrite reductase, EC 1.7.2.2
   6 Ferricytochrome c + 2 Water + Ammonium <=> 6 Ferrocytochrome C + 8 proton + Nitrite  (cytosol)
   Genes: BC73_RS02225

25. Respiratory nitrate reductase, periplasmic (Menaquinol), periplasmatic
   Menaquinol 8 [cytosol] + Nitrate [periplasm] => Water [periplasm] + Menaquinone 8 [cytosol] + Nitrite [periplasm]

26. Ammonia-forming cytochrome c nitrite reductase, periplasmic (Ubiquinol), periplasmatic
   2 proton [periplasm] + Nitrite [periplasm] + 3 Ubiquinol-8 [cytosol] => 2 Water [periplasm] + Ammonium [periplasm] + 3 Ubiquinone-8 [cytosol]

27. Trimethylamine N-oxide reductase (menaquinol 8), EC 1.6.6.9
   proton + Menaquinol 8 + Trimethylamine N-oxide => Water + Menaquinone 8 + trimethylamine  (cytosol)
   Genes: (BC73_RS19290 or BC73_RS09340) and (BC73_RS19295 or BC73_RS09335) and (BC73_RS09345 or BC73_RS19285)

28. Trimethylamine N-oxide reductase menaquinol 8 (extracellular) irreversible, periplasmatic
   proton [periplasm] + Menaquinol 8 [cytosol] + Trimethylamine N-oxide [periplasm] => Water [periplasm] + Menaquinone 8 [cytosol] + trimethylamine [periplasm]

29. Trimethylamine N-oxide reductase demethylmenaquinol 8 (extracellular), periplasmatic
   2-Demethylmenaquinol 8 [cytosol] + proton [periplasm] + Trimethylamine N-oxide [periplasm] <=> 2-Demethylmenaquinone 8 [cytosol] + Water [periplasm] + trimethylamine [periplasm]

30. Hydrogenase (Demethylmenaquinone-8: 2 protons), EC 1.12.99.6
   2-Demethylmenaquinone 8 + Hydrogen => 2-Demethylmenaquinol 8  (cytosol)
   Genes: (BC73_RS18520 or BC73_RS07010) and (BC73_RS07025 or BC73_RS18515)

31. Dimethyl sulfoxide reductase (Demethylmenaquinol 8), EC 1.8.5.3
   2-Demethylmenaquinol 8 + Dimethyl sulfoxide => 2-Demethylmenaquinone 8 + Dimethyl sulfide + Water  (cytosol)
   Genes: (BC73_RS09345 or BC73_RS19285) and (BC73_RS19290 or BC73_RS09340) and (BC73_RS09335 or BC73_RS19295)

32. NADH dehydrogenase (demethylmenaquinone-8 & 0 protons), EC 1.6.5.3
   2-Demethylmenaquinone 8 + proton + Nicotinamide adenine dinucleotide - reduced => 2-Demethylmenaquinol 8 + Nicotinamide adenine dinucleotide  (cytosol)
   Genes: WP_001301763.1 or BC73_RS17170

33. Dimethyl sulfoxide reductase (2-demethylmenaquinone), periplasmatic
   2-Demethylmenaquinol 8 [cytosol] + Dimethyl sulfoxide [periplasm] => 2-Demethylmenaquinone 8 [cytosol] + Dimethyl sulfide [periplasm] + Water [periplasm]

34. Trimethylamine N-oxide reductase (demethylmenaquinol 8), EC 1.6.6.9
   2-Demethylmenaquinol 8 + proton + Trimethylamine N-oxide => 2-Demethylmenaquinone 8 + Water + trimethylamine  (cytosol)
   Genes: (BC73_RS09335 or BC73_RS19295) and (BC73_RS19290 or BC73_RS09340) and (BC73_RS19285 or BC73_RS09345)

35. NADH dehydrogenase (ubiquinone-8 ), EC 1.6.5.3
   proton + Nicotinamide adenine dinucleotide - reduced + Ubiquinone-8 => Nicotinamide adenine dinucleotide + Ubiquinol-8  (cytosol)
   Genes: WP_001301763.1 or BC73_RS17170

36. NADH dehydrogenase (ubiquinone-8 & 3.5 protons), periplasmatic
   4.5 proton [cytosol] + Nicotinamide adenine dinucleotide - reduced [cytosol] + Ubiquinone-8 [cytosol] => 3.5 proton [periplasm] + Nicotinamide adenine dinucleotide [cytosol] + Ubiquinol-8 [cytosol]

37. Nitrate reductase (Ubiquinol-8), periplasmatic
   2 proton [cytosol] + Nitrate [cytosol] + Ubiquinol-8 [cytosol] => Water [cytosol] + 2 proton [periplasm] + Nitrite [cytosol] + Ubiquinone-8 [cytosol]

38. Respiratory nitrate reductase, periplasmic (Ubiquinol), periplasmatic
   Nitrate [periplasm] + Ubiquinol-8 [cytosol] => Water [periplasm] + Nitrite [periplasm] + Ubiquinone-8 [cytosol]

39. sn-glycerol 3-phosphate:quinone oxidoreductase
   Glycerol 3-phosphate + Chinone <=> Dihydroxyacetone phosphate + Hydroquinone  (cytosol)
   Genes: WP_000448121.1